Glyoxylate and dicarboxylate metabolism in an organism or community that the file does not name
Subsystem of Model Exported from COBRA Toolbox (emilpaulitz/PCM), a genome-scale metabolic model of an organism or community that the file does not name. It holds 11 reactions and 44 genes.

1. Acetate:CoA ligase (AMP-forming), EC 6.2.1.1
   Adenosine 5-triphosphate + CoA + Acetate -> Diphosphate, Pyrophosphate + Adenosine 5-monophosphate + [FA0705] CoA 2:0 [Acetyl coenzyme A]  (chloroplast)
   Genes: lcl_NW_015820059.1_prot_XP_016500244.1_14094 or lcl_NW_015820059.1_prot_XP_016500245.1_14093 or lcl_NW_015820059.1_prot_XP_016500247.1_14096 or lcl_NW_015820059.1_prot_XP_016500248.1_14095 or lcl_NW_015820059.1_prot_XP_016500249.1_14098 or lcl_NW_015820059.1_prot_XP_016500250.1_14097 or lcl_NW_015845018.1_prot_XP_016509177.1_22131 or lcl_NW_015845018.1_prot_XP_016509178.1_22132 or lcl_NW_015845018.1_prot_XP_016509179.1_22133 or lcl_NW_015898172.1_prot_XP_016448408.1_43066 or lcl_NW_015898172.1_prot_XP_016448409.1_43067 or lcl_NW_015898172.1_prot_XP_016448410.1_43068

2. acetyl-CoA:oxaloacetate C-acetyltransferase (thioester-hydrolysing), EC 2.3.3.1, 2.3.3.3, 2.3.3.5, 2.3.3.16
   H2O, water + [FA0705] CoA 2:0 [Acetyl coenzyme A] + Oxaloacetate -> CoA + H+, proton + Citrate  (chloroplast)
   Genes: lcl_NW_015904983.1_prot_XP_016455133.1_49090 or lcl_NW_015920193.1_prot_XP_016469377.1_61924 or lcl_NW_015920193.1_prot_XP_016469378.1_61925

3. L-glutamate:ferredoxin oxidoreductase (transaminating), EC 1.4.7.1
   alpha-Ketoglutarate, 2-Oxoglutarate + Glutamine + 2 H+, proton + 2 Reduced ferredoxin -> 2 Glutamate + 2 Oxidized ferredoxin  (chloroplast)
   Genes: LOC107809098 or LOC107822887 or lcl_NW_015832596.1_prot_XP_016504957.1_18343 or lcl_NW_015947509.1_prot_XP_016489179.1_79731

4. acetyl-CoA:acetyl-CoA C-acetyltransferase, EC 2.3.1.16, 2.3.1.9
   2 [FA0705] CoA 2:0 [Acetyl coenzyme A] + 4 H+, proton <-> CoA + Acetoacetyl-CoA  (chloroplast)
   Genes: lcl_NW_015821057.1_prot_XP_016500617.1_14427 or lcl_NW_015821132.1_prot_XP_016500660.1_14466 or lcl_NW_015885673.1_prot_XP_016439750.1_35276
   Note: Evidence and GPR from Uniprot or BRENDA

5. citrate hydro-lyase (cis-aconitate-forming), EC 4.2.1.3
   Citrate <-> H2O, water + cis-Aconitate  (chloroplast)
   Genes: LOC107759563 or LOC107774559 or LOC107776610 or LOC107778837 or LOC107779772 or LOC107825601 or lcl_NW_015841390.1_prot_XP_016507965.1_21036 or lcl_NW_015867185.1_prot_XP_016433016.1_29207 or lcl_NW_015899629.1_prot_XP_016449602.1_44132 or lcl_NW_015899629.1_prot_XP_016449603.1_44133 or lcl_NW_015899629.1_prot_XP_016449604.1_44134 or lcl_NW_015901968.1_prot_XP_016452008.1_46293 or lcl_NW_015904475.1_prot_XP_016454642.1_48648

6. isocitrate hydro-lyase (cis-aconitate-forming), EC 4.2.1.3
   Isocitrate <-> H2O, water + cis-Aconitate  (chloroplast)
   Genes: LOC107759563 or LOC107774559 or LOC107776610 or LOC107778837 or LOC107779772 or LOC107825601 or lcl_NW_015841390.1_prot_XP_016507965.1_21036 or lcl_NW_015867185.1_prot_XP_016433016.1_29207 or lcl_NW_015899629.1_prot_XP_016449602.1_44132 or lcl_NW_015899629.1_prot_XP_016449603.1_44133 or lcl_NW_015899629.1_prot_XP_016449604.1_44134 or lcl_NW_015901968.1_prot_XP_016452008.1_46293 or lcl_NW_015904475.1_prot_XP_016454642.1_48648

7. 10-formyltetrahydrofolate amidohydrolase, EC 3.5.1.10
   H2O, water + 10-Formyltetrahydrofolate -> Formate + H+, proton + 5,6,7,8-Tetrahydrofolate  (chloroplast)
   Genes: GRMZM2G019437_T03.CDS or GRMZM2G155626_T01.CDS or GRMZM2G019437_T01.CDS or GRMZM2G019437_T02.CDS or GRMZM2G168281_T01.CDS
   Note: Evidence and GPR from Uniprot or BRENDA

8. formate:NAD+ oxidoreductase, EC 1.17.1.9
   NAD+ + Formate <-> NADH + CO2, carbon dioxide  (chloroplast)
   Genes: lcl_NW_015847009.1_prot_XP_016509874.1_22772 or lcl_NW_015913789.1_prot_XP_016463796.1_56888

9. D-glycerate:NADP+ 2-oxidoreductase, EC 1.1.1.79, 1.1.1.81
   NADPH + Hydroxypyruvate -> NADP+ + Glycerate  (chloroplast)
   Genes: lcl_NW_015904018.1_prot_XP_016454154.1_48208
   Note: Imported from aragem model, gpr from Uniprot

10. oxalyl-CoA carboxy-lyase (formyl-CoA-forming), EC 4.1.1.8
   Oxalyl-CoA -> CO2, carbon dioxide + Formyl-CoA  (chloroplast)
   Note: Evidence and GPR from Uniprot or BRENDA

11. methylmalonyl-CoA epimerase, EC 5.1.99.1
   (R)-Methylmalonyl-CoA -> (S)-Methylmalonyl-CoA  (chloroplast)
   Genes: Potri.018G056200
   Note: Evidence and GPR from Uniprot or BRENDA